1262804.0 (lanl/friendlyNets): D-Glutamine and D-glutamate metabolism
Organism: Clostridium sp. CAG:417
3 reactions and 3 genes.
The model file names no subsystems; reactions are grouped by the subsystem or pathway that their identifiers have in BiGG, VMH, KEGG or MetaCyc, so a group may be only a fragment of its pathway.

1. UDP-N-acetylmuramate:L-alanine ligase (ADP-forming) (rxn02286_c0), EC 6.3.2.8
   UDP-MurNAc + ATP + L-Alanine => UDP-N-acetylmuramoyl-L-alanine + ADP + Phosphate + H+  (cytosol)
   Genes: CDC60920.1

2. UDP-N-acetylmuramoyl-L-alanine:D-glutamate ligase(ADP-forming) (rxn02008_c0), EC 6.3.2.9
   D-Glutamate + ATP + UDP-N-acetylmuramoyl-L-alanine => ADP + Phosphate + H+ + UDP-N-acetylmuramoyl-L-alanyl-D-glutamate  (cytosol)
   Genes: CDC62375.1

3. glutamate racemase (rxn00193_c0), EC 5.1.1.3
   L-Glutamate <=> D-Glutamate  (cytosol)
   Genes: CDC61208.1